iCre1355_mixo (pramotec/GSMN_chlamy): Valine, leucine and isoleucine biosynthesis
Organism: Chlamydomonas reinhardtii
29 reactions and 21 genes.

1. ketol-acid reductoisomerase,  3-Hydroxy-3-methyl-2-oxobutanoic acid forming (KARI_3hmoa), EC 1.1.1.86, 5.4.99.3
   (S)-2-Acetolactate <-> 3-Hydroxy-3-methyl-2-oxobutanoic acid  (chloroplast)
   Genes: Cre10.g434750.t1.2

2. ketol-acid reductoisomerase, (R)-2,3-Dihydroxy-3-methylbutanoate forming (KARI_23dhmb), EC 1.1.1.86
   3-Hydroxy-3-methyl-2-oxobutanoic acid + Nicotinamide adenine dinucleotide phosphate - reduced + H+ -> (R)-2,3-Dihydroxy-3-methylbutanoate + Nicotinamide adenine dinucleotide phosphate  (chloroplast)
   Genes: Cre10.g434750.t1.2

3. dihydroxy-acid dehydratase, 3-Methyl-2-oxobutanoate, chloroplast (DHAD_3mob_h), EC 4.2.1.9
   (R)-2,3-Dihydroxy-3-methylbutanoate -> 3-Methyl-2-oxobutanoate + H2O  (chloroplast)
   Genes: Cre03.g206600.t1.2

4. dihydroxy-acid dehydratase (DHAD)
   (R)-2,3-Dihydroxy-3-methylpentanoate -> (S)-3-Methyl-2-oxopentanoate + H2O  (cytosol)
   Genes: Cre03.g206600.t1.2

5. branched-chain-amino-acid transaminase (BCTA)
   (S)-3-Methyl-2-oxopentanoate + L-Glutamate <-> L-Isoleucine + 2-Oxoglutarate  (cytosol)
   Genes: Cre10.g458050.t1.2

6. branched-chain-amino-acid transaminase, glutamate forming (BCTA_glu)
   L-Leucine + 2-Oxoglutarate <-> 4-Methyl-2-oxopentanoate + L-Glutamate  (cytosol)
   Genes: Cre10.g458050.t1.2

7. branched-chain-amino-acid transaminase, valine forming (BCTA_val)
   L-Valine + 2-Oxoglutarate -> 3-Methyl-2-oxobutanoate + L-Glutamate  (cytosol)
   Genes: Cre10.g458050.t1.2

8. 2-isopropylmalate synthase (IPMS)
   Acetyl-CoA + 3-Methyl-2-oxobutanoate + H2O -> 3-Carboxy-3-hydroxy-4-methylpentanoate + Coenzyme A + H+  (cytosol)
   Genes: Cre06.g258733.t1.1 or Cre06.g258733.t2.1

9. 3-isopropylmalate dehydratase (IMDHT)
   3-Carboxy-3-hydroxy-4-methylpentanoate <-> 2-Isopropylmaleate + H2O  (cytosol)
   Genes: Cre01.g004500.t1.2 and Cre06.g252650.t1.2

10. 3-isopropylmalate dehydratase, 3-Carboxy-2-hydroxy-4-methylpentanoate forming (IMDHT_3c2hmp)
   2-Isopropylmaleate + H2O <-> 3-Carboxy-2-hydroxy-4-methylpentanoate  (cytosol)
   Genes: Cre01.g004500.t1.2 and Cre06.g252650.t1.2

11. 3-isopropylmalate dehydrogenase (IMDH)
   3-Carboxy-2-hydroxy-4-methylpentanoate + Nicotinamide adenine dinucleotide -> 3-Carboxy-4-methyl-2-oxopentanoate + Nicotinamide adenine dinucleotide - reduced + H+  (cytosol)
   Genes: Cre07.g325400.t1.2

12. 4-Methyl-2-oxopentanoate conversion (MOPC)
   3-Carboxy-4-methyl-2-oxopentanoate + H+ -> 4-Methyl-2-oxopentanoate + CO2  (cytosol)

13. isoleucine---tRNA ligase (ILETL)
   ATP + L-Isoleucine + tRNA(Ile) -> AMP + Diphosphate + L-Isoleucyl-tRNA(Ile) + H+  (cytosol)
   Genes: Cre16.g651750.t1.2 or Cre16.g651650.t1.1

14. isoleucine-tRNA aminoacylhydrolase (ILETAH)
   L-Isoleucyl-tRNA(Ile) + H2O -> L-Isoleucine + tRNA(Ile)  (cytosol)
   Genes: Cre17.g747297.t1.1 or Cre02.g076600.t1.2

15. dihydroxy-acid dehydratase, 3-Methyl-2-oxobutanoate (DHAD_3mob)
   (R)-2,3-Dihydroxy-3-methylbutanoate -> 3-Methyl-2-oxobutanoate + H2O  (cytosol)
   Genes: Cre03.g206600.t1.2

16. threonine ammonia-lyase (TAL), EC 4.3.1.19
   L-Threonine -> 2-Oxobutanoate + Ammonium  (chloroplast)
   Genes: Cre02.g073200.t1.2

17. acetolactate synthase, 2-Aceto-2-hydroxybutanoate forming (ACAS_2ahbut), EC 2.2.1.6
   2-Oxobutanoate + 2-(alpha-Hydroxyethyl)thiamine diphosphate -> (S)-2-Aceto-2-hydroxybutanoate + Thiamine diphosphate  (chloroplast)
   Genes: Cre01.g055453.t1.1 and Cre09.g386758.t1.1

18. ketol-acid reductoisomerase (KARI), EC 1.1.1.86, 5.4.99.3
   (S)-2-Aceto-2-hydroxybutanoate <-> (R)-3-Hydroxy-3-methyl-2-oxopentanoate  (chloroplast)
   Genes: Cre10.g434750.t1.2

19. ketol-acid reductoisomerase, (R)-2,3-Dihydroxy-3-methylpentanoate forming (KARI_23dhmp), EC 1.1.1.86
   (R)-3-Hydroxy-3-methyl-2-oxopentanoate + Nicotinamide adenine dinucleotide phosphate - reduced + H+ -> (R)-2,3-Dihydroxy-3-methylpentanoate + Nicotinamide adenine dinucleotide phosphate  (chloroplast)
   Genes: Cre10.g434750.t1.2

20. dihydroxy-acid dehydratase, chloroplast (DHADh), EC 4.2.1.9
   (R)-2,3-Dihydroxy-3-methylpentanoate -> (S)-3-Methyl-2-oxopentanoate + H2O  (chloroplast)
   Genes: Cre03.g206600.t1.2

21. branched-chain-amino-acid transaminase, chloroplast (BCTAh), EC 2.6.1.42
   (S)-3-Methyl-2-oxopentanoate + L-Glutamate <-> L-Isoleucine + 2-Oxoglutarate  (chloroplast)
   Genes: Cre10.g458050.t1.2 or Cre02.g081400.t1.2

22. branched-chain-amino-acid transaminase, glutamate forming, chloroplast (BCTA_glu_h), EC 2.6.1.42, 2.6.1.6, 2.6.1.67
   L-Leucine + 2-Oxoglutarate <-> 4-Methyl-2-oxopentanoate + L-Glutamate  (chloroplast)
   Genes: Cre10.g458050.t1.2 or Cre02.g081400.t1.2

23. branched-chain-amino-acid transaminase, valine forming, chloroplast (BCTA_val_h), EC 2.6.1.42, 2.6.1.6
   L-Valine + 2-Oxoglutarate -> 3-Methyl-2-oxobutanoate + L-Glutamate  (chloroplast)
   Genes: Cre10.g458050.t1.2 or Cre02.g081400.t1.2

24. valine---tRNA ligase, chloroplast (VALTLh), EC 6.1.1.9
   ATP + L-Valine + tRNA(Val) -> AMP + Diphosphate + L-Valyl-tRNA(Val) + H+  (chloroplast)
   Genes: Cre12.g537100.t1.2 or Cre07.g350500.t1.2

25. isoleucine---tRNA ligase (ILETLm)
   ATP + L-Isoleucine + tRNA(Ile) -> AMP + Diphosphate + L-Isoleucyl-tRNA(Ile) + H+  (mitochondria)
   Genes: Cre16.g689871.t1.1

26. leucine---tRNA ligase (LEUTL)
   ATP + L-Leucine + tRNA(Leu) -> AMP + Diphosphate + L-Leucyl-tRNA(Leu) + H+  (cytosol)
   Genes: Cre13.g578451.t1.1 or Cre06.g293582.t1.1

27. leucine-tRNA aminoacylhydrolase (LEUTAH)
   L-Leucyl-tRNA(Leu) + H2O -> L-Leucine + tRNA(Leu)  (cytosol)
   Genes: Cre17.g747297.t1.1 or Cre02.g076600.t1.2

28. valine---tRNA ligase (VALTL)
   ATP + L-Valine + tRNA(Val) -> AMP + Diphosphate + L-Valyl-tRNA(Val) + H+  (cytosol)
   Genes: Cre12.g537100.t1.2 or Cre07.g350500.t1.2

29. Valine-tRNA aminoacylhydrolase (VALTAH)
   L-Valyl-tRNA(Val) + H2O -> L-Valine + tRNA(Val)  (cytosol)
   Genes: Cre17.g747297.t1.1 or Cre02.g076600.t1.2